Carbon metabolism - Arthrobacter sunyaminii
KEGG pathway asun01200
Organism: Arthrobacter sunyaminii (Prokaryotes > Bacteria > Actinomycetota > Arthrobacter)
The steps and any description are KEGG's general ones. This genome's genes are matched to them by orthology.
Class: Pathway map

Pentose phosphate pathway (Pentose phosphate cycle) (module M00004, complete in this genome):
Step 1: beta-D-Glucose 6-phosphate => D-Glucono-1,5-lactone 6-phosphate. beta-D-Glucose 6-phosphate + NADP+ <=> D-Glucono-1,5-lactone 6-phosphate + NADPH + H+ (R02736, EC 1.1.1.363, 1.1.1.49). Catalysed by glucose-6-phosphate 1-dehydrogenase: KG104_09775, KG104_11995. Alternatively: beta-D-Glucose 6-phosphate + NAD+ <=> D-Glucono-1,5-lactone 6-phosphate + NADH + H+ (R10907, EC 1.1.1.363). Catalysed by glucose-6-phosphate 1-dehydrogenase: KG104_09775, KG104_11995.
Step 2: D-Glucono-1,5-lactone 6-phosphate => 6-Phospho-D-gluconate. D-Glucono-1,5-lactone 6-phosphate + H2O <=> 6-Phospho-D-gluconate (R02035, EC 3.1.1.31). Catalysed by 6-phosphogluconolactonase: pgl (KG104_09785).
Step 3: 6-Phospho-D-gluconate => D-Ribulose 5-phosphate. 6-Phospho-D-gluconate + NADP+ <=> D-Ribulose 5-phosphate + CO2 + NADPH + H+ (R01528, EC 1.1.1.44). Catalysed by 6-phosphogluconate dehydrogenase: gnd (KG104_00015), gndA (KG104_11785). Alternatively: 6-Phospho-D-gluconate + NAD+ <=> D-Ribulose 5-phosphate + CO2 + NADH + H+ (R10221, EC 1.1.1.343). Catalysed by 6-phosphogluconate dehydrogenase: gnd, gndA.
Step 4: D-Ribulose 5-phosphate <=> D-Xylulose 5-phosphate (R01529, EC 5.1.3.1). Catalysed by ribulose-phosphate 3-epimerase: rpe (KG104_07805), rpe (KG104_15065).
Step 5: From the product of step 3: D-Ribulose 5-phosphate <=> D-Ribose 5-phosphate. D-Ribose 5-phosphate <=> D-Ribulose 5-phosphate (R01056, EC 5.3.1.6). Catalysed by ribose 5-phosphate isomerase B: KG104_11605, KG104_17305.
Step 6: D-Ribose 5-phosphate + D-Xylulose 5-phosphate <=> Sedoheptulose 7-phosphate + D-Glyceraldehyde 3-phosphate. Sedoheptulose 7-phosphate + D-Glyceraldehyde 3-phosphate <=> D-Ribose 5-phosphate + D-Xylulose 5-phosphate (R01641, EC 2.2.1.1). Catalysed by transketolase: KG104_03660, KG104_09760, KG104_15055.
Step 7: Sedoheptulose 7-phosphate + D-Glyceraldehyde 3-phosphate <=> D-Erythrose 4-phosphate + D-Fructose 6-phosphate (R08575, EC 2.2.1.2). Catalysed by transaldolase: tal (KG104_09765), tal (KG104_15060).
Step 8: D-Erythrose 4-phosphate + D-Xylulose 5-phosphate <=> D-Fructose 6-phosphate + D-Glyceraldehyde 3-phosphate. D-Fructose 6-phosphate + D-Glyceraldehyde 3-phosphate <=> D-Erythrose 4-phosphate + D-Xylulose 5-phosphate (R01067, EC 2.2.1.1). Catalysed by transketolase: KG104_03660, KG104_09760, KG104_15055.
Step 9: D-Fructose 6-phosphate <=> alpha-D-Glucose 6-phosphate. alpha-D-Glucose 6-phosphate <=> D-Fructose 6-phosphate (R13199, EC 5.3.1.9). Catalysed by glucose-6-phosphate isomerase: KG104_09770.
Step 10: alpha-D-Glucose 6-phosphate <=> beta-D-Glucose 6-phosphate (R02739, EC 5.3.1.9). Catalysed by glucose-6-phosphate isomerase: KG104_09770.

Glycolysis (Embden-Meyerhof pathway), glucose => pyruvate (module M00001, complete in this genome):
Step 1: alpha-D-Glucose => alpha-D-Glucose 6-phosphate. ATP + alpha-D-Glucose <=> ADP + alpha-D-Glucose 6-phosphate (R01786, EC 2.7.1.2). Catalysed by glucokinase: KG104_03075, KG104_06735. Alternatively: Polyphosphate + alpha-D-Glucose <=> Polyphosphate + alpha-D-Glucose 6-phosphate (R02189, EC 2.7.1.63). Catalysed by polyphosphate glucokinase: KG104_06910.
Step 2: alpha-D-Glucose 6-phosphate <=> D-Fructose 6-phosphate. Reaction R13199 (KG104_09770), as in step 9 of module M00004.
Step 3: D-Fructose 6-phosphate => D-Fructose 1,6-bisphosphate. ATP + D-Fructose 6-phosphate <=> ADP + D-Fructose 1,6-bisphosphate (R00756, EC 2.7.1.11). Catalysed by ATP-dependent phosphofructokinase / diphosphate-dependent phosphofructokinase: KG104_14540.
Step 4: D-Fructose 1,6-bisphosphate <=> Glycerone phosphate + D-Glyceraldehyde 3-phosphate (R01068, EC 4.1.2.13). Catalysed by fructose-bisphosphate aldolase, class II: fbaA (KG104_00910).
Step 5: Glycerone phosphate <=> D-Glyceraldehyde 3-phosphate. D-Glyceraldehyde 3-phosphate <=> Glycerone phosphate (R01015, EC 5.3.1.1). Catalysed by triosephosphate isomerase (TIM): tpiA (KG104_09795).
Step 6: D-Glyceraldehyde 3-phosphate <=> 3-Phospho-D-glyceroyl phosphate. D-Glyceraldehyde 3-phosphate + Orthophosphate + NAD+ <=> 3-Phospho-D-glyceroyl phosphate + NADH + H+ (R01061, EC 1.2.1.12). Catalysed by glyceraldehyde 3-phosphate dehydrogenase (phosphorylating): gap (KG104_02315), gap (KG104_09805), KG104_11735.
Step 7: 3-Phospho-D-glyceroyl phosphate <=> 3-Phospho-D-glycerate. ATP + 3-Phospho-D-glycerate <=> ADP + 3-Phospho-D-glyceroyl phosphate (R01512, EC 2.7.2.3). Catalysed by phosphoglycerate kinase: KG104_09800.
Step 8: 3-Phospho-D-glycerate <=> 2-Phospho-D-glycerate. 2-Phospho-D-glycerate <=> 3-Phospho-D-glycerate (R01518, EC 5.4.2.11). Catalysed by 2,3-bisphosphoglycerate-dependent phosphoglycerate mutase: KG104_02135.
Step 9: 2-Phospho-D-glycerate <=> Phosphoenolpyruvate. 2-Phospho-D-glycerate <=> Phosphoenolpyruvate + H2O (R00658, EC 4.2.1.11). Catalysed by enolase 1/2/3: eno (KG104_04675).
Step 10: Phosphoenolpyruvate => Pyruvate. ATP + Pyruvate <=> ADP + Phosphoenolpyruvate (R00200, EC 2.7.1.40). Catalysed by pyruvate kinase: pyk (KG104_08005).

Citrate cycle (TCA cycle, Krebs cycle) (module M00009, complete in this genome):
Step 1: Acetyl-CoA + Oxaloacetate <=> Citrate. Citrate + CoA <=> Acetyl-CoA + H2O + Oxaloacetate (R00351, EC 2.3.3.1). Catalysed by citrate synthase: KG104_06570, KG104_13785.
Step 2: Citrate => Isocitrate. Citrate <=> cis-Aconitate + H2O (R01325, EC 4.2.1.3). Catalysed by aconitate hydratase: acnA (KG104_03500), KG104_07330. Then: Isocitrate <=> cis-Aconitate + H2O (R01900, EC 4.2.1.3). Catalysed by aconitate hydratase: acnA, KG104_07330. Alternatively: Citrate <=> Isocitrate (R01324, EC 4.2.1.3). Catalysed by aconitate hydratase: acnA, KG104_07330.
Step 3: Isocitrate => 2-Oxoglutarate. Isocitrate + NADP+ <=> Oxalosuccinate + NADPH + H+ (R01899, EC 1.1.1.42). Catalysed by isocitrate dehydrogenase: KG104_04475. Then: Oxalosuccinate <=> 2-Oxoglutarate + CO2 (R00268, EC 1.1.1.42). Catalysed by isocitrate dehydrogenase: KG104_04475. Alternatively: Isocitrate + NADP+ <=> 2-Oxoglutarate + CO2 + NADPH + H+ (R00267, EC 1.1.1.42). Catalysed by isocitrate dehydrogenase: KG104_04475.
Step 4: 2-Oxoglutarate + Enzyme N6-(lipoyl)lysine => [Dihydrolipoyllysine-residue succinyltransferase] S-succinyldihydrolipoyllysine. 2-Oxoglutarate + Thiamin diphosphate <=> 3-Carboxy-1-hydroxypropyl-ThPP + CO2 (R00621, EC 1.2.4.2). Catalysed by multifunctional 2-oxoglutarate metabolism enzyme: KG104_13015. Then: 3-Carboxy-1-hydroxypropyl-ThPP + Enzyme N6-(lipoyl)lysine <=> [Dihydrolipoyllysine-residue succinyltransferase] S-succinyldihydrolipoyllysine + Thiamin diphosphate (R03316, EC 1.2.4.2). Catalysed by multifunctional 2-oxoglutarate metabolism enzyme: KG104_13015. Alternatively: 2-Oxoglutarate + Enzyme N6-(lipoyl)lysine <=> [Dihydrolipoyllysine-residue succinyltransferase] S-succinyldihydrolipoyllysine + CO2 (R01700, EC 1.2.4.2). Catalysed by multifunctional 2-oxoglutarate metabolism enzyme: KG104_13015.
Step 5: [Dihydrolipoyllysine-residue succinyltransferase] S-succinyldihydrolipoyllysine => Succinyl-CoA + Enzyme N6-(dihydrolipoyl)lysine. Succinyl-CoA + Enzyme N6-(dihydrolipoyl)lysine <=> CoA + [Dihydrolipoyllysine-residue succinyltransferase] S-succinyldihydrolipoyllysine (R02570, EC 2.3.1.61). Catalysed by multifunctional 2-oxoglutarate metabolism enzyme: KG104_13015.
Step 6: Enzyme N6-(dihydrolipoyl)lysine => Enzyme N6-(lipoyl)lysine. Enzyme N6-(dihydrolipoyl)lysine + NAD+ <=> Enzyme N6-(lipoyl)lysine + NADH + H+ (R07618, EC 1.8.1.4). Catalysed by dihydrolipoyl dehydrogenase: lpdA (KG104_07125), lpdA (KG104_10075).
Step 7: Succinyl-CoA <=> Succinate. ATP + Succinate + CoA <=> ADP + Orthophosphate + Succinyl-CoA (R00405, EC 6.2.1.5). Catalysed by succinyl-CoA synthetase alpha subunit: sucD (KG104_02680); succinyl-CoA synthetase beta subunit: sucC (KG104_02675). Alternatively: Succinyl-CoA + Acetate <=> Acetyl-CoA + Succinate (R10343, EC 2.8.3.18). Catalysed by succinyl-CoA:acetate CoA-transferase: KG104_02415.
Step 8: Succinate <=> Fumarate. Quinone + Succinate <=> Hydroquinone + Fumarate (R02164, EC 1.3.5.1). Catalysed by succinate dehydrogenase flavoprotein subunit: KG104_04605; succinate dehydrogenase iron-sulfur subunit: KG104_04600; succinate dehydrogenase cytochrome b subunit: sdhC (KG104_04615); succinate dehydrogenase membrane anchor subunit: KG104_04610.
Step 9: Fumarate <=> (S)-Malate. (S)-Malate <=> Fumarate + H2O (R01082, EC 4.2.1.2). Catalysed by fumarate hydratase, class II: KG104_04835.
Step 10: (S)-Malate => Oxaloacetate. (S)-Malate + Quinone <=> Oxaloacetate + Hydroquinone (R00361, EC 1.1.5.4). Catalysed by malate dehydrogenase (quinone): KG104_12510.

Formaldehyde assimilation, ribulose monophosphate pathway (module M00345, complete in this genome):
Step 1: D-Ribulose 5-phosphate + Formaldehyde <=> D-arabino-Hex-3-ulose 6-phosphate (R05338, EC 4.1.2.43). Catalysed by 3-hexulose-6-phosphate synthase: hxlA (KG104_15075).
Step 2: D-arabino-Hex-3-ulose 6-phosphate <=> D-Fructose 6-phosphate (R05339, EC 5.3.1.27). Catalysed by 6-phospho-3-hexuloisomerase: hxlB (KG104_15070).
Step 3: D-Fructose 6-phosphate => D-Fructose 1,6-bisphosphate. Reaction R00756 (KG104_14540), as in step 3 of module M00001.
Step 4: D-Fructose 1,6-bisphosphate <=> D-Glyceraldehyde 3-phosphate. Reaction R01068 (fbaA), as in step 4 of module M00001.

Glycine cleavage system (module M00621, complete in this genome):
Step 1: Glycine + Lipoylprotein <=> [Protein]-S8-aminomethyldihydrolipoyllysine + CO2 (R03425, EC 1.4.4.2). Catalysed by glycine cleavage system P protein (glycine dehydrogenase): gcvP (KG104_17115).
Step 2: [Protein]-S8-aminomethyldihydrolipoyllysine + Tetrahydrofolate <=> Dihydrolipoylprotein + 5,10-Methylenetetrahydrofolate + Ammonia (R04125, EC 2.1.2.10). Catalysed by glycine cleavage system T protein (aminomethyltransferase): gcvT (KG104_17110).
Step 3: Dihydrolipoylprotein => Lipoylprotein. Dihydrolipoylprotein + NAD+ <=> Lipoylprotein + NADH + H+ (R03815, EC 1.8.1.4). Catalysed by dihydrolipoyl dehydrogenase: lpdA.
Step 4: From the substrate of step 2: Glycine + Tetrahydrofolate => Ammonia + 5,10-Methylenetetrahydrofolate. Glycine + Tetrahydrofolate + NAD+ <=> 5,10-Methylenetetrahydrofolate + Ammonia + CO2 + NADH + H+ (R01221, EC 1.4.1.27). Catalysed by glycine cleavage system P protein (glycine dehydrogenase): gcvP; dihydrolipoyl dehydrogenase: lpdA; glycine cleavage system T protein (aminomethyltransferase): gcvT; glycine cleavage system H protein: gcvH (KG104_17105).

Serine biosynthesis, glycerate-3P => serine (module M00020, complete in this genome):
Step 1: 3-Phospho-D-glycerate => 3-Phosphonooxypyruvate. 3-Phospho-D-glycerate + NAD+ <=> 3-Phosphonooxypyruvate + NADH + H+ (R01513, EC 1.1.1.95). Catalysed by D-3-phosphoglycerate dehydrogenase / 2-oxoglutarate reductase: serA (KG104_12415).
Step 2: 3-Phosphonooxypyruvate => O-Phospho-L-serine. O-Phospho-L-serine + 2-Oxoglutarate <=> 3-Phosphonooxypyruvate + L-Glutamate (R04173, EC 2.6.1.52). Catalysed by phosphoserine aminotransferase: KG104_02590.
Step 3: O-Phospho-L-serine => L-Serine. O-Phospho-L-serine + H2O <=> L-Serine + Orthophosphate (R00582, EC 3.1.3.3). Catalysed by phosphoserine phosphatase: serB (KG104_09640).

Cysteine biosynthesis, serine => cysteine (module M00021, complete in this genome):
Step 1: L-Serine => O-Acetyl-L-serine. L-Serine + Acetyl-CoA <=> O-Acetyl-L-serine + CoA (R00586, EC 2.3.1.30). Catalysed by serine O-acetyltransferase: cysE (KG104_11780).
Step 2: O-Acetyl-L-serine + Hydrogen sulfide => L-Cysteine. O-Acetyl-L-serine + Hydrogen sulfide <=> L-Cysteine + Acetate (R00897, EC 2.5.1.47). Catalysed by cysteine synthase: KG104_02345, cysK (KG104_11775).

Phosphate acetyltransferase-acetate kinase pathway, acetyl-CoA => acetate (module M00579, complete in this genome):
Step 1: Acetyl-CoA <=> Acetyl phosphate. Acetyl-CoA + Orthophosphate <=> CoA + Acetyl phosphate (R00230, EC 2.3.1.8). Catalysed by phosphate acetyltransferase: pta (KG104_00710).
Step 2: Acetyl phosphate <=> Acetate. ATP + Acetate <=> ADP + Acetyl phosphate (R00315, EC 2.7.2.1). Catalysed by acetate kinase: KG104_00705.

Reductive pentose phosphate cycle (Calvin cycle) (module M00165, partly present):
Step 1: CO2 + D-Ribulose 1,5-bisphosphate => 3-Phospho-D-glycerate. Reaction R00024. No gene is listed for this step.
Step 2: 3-Phospho-D-glycerate <=> 3-Phospho-D-glyceroyl phosphate. Reaction R01512 (KG104_09800), as in step 7 of module M00001.
Step 3: 3-Phospho-D-glyceroyl phosphate <=> D-Glyceraldehyde 3-phosphate. Reaction R01061 (gap, KG104_11735), as in step 6 of module M00001.
Step 4: D-Glyceraldehyde 3-phosphate <=> Glycerone phosphate. Reaction R01015 (tpiA), as in step 5 of module M00001.
Step 5: D-Glyceraldehyde 3-phosphate + Glycerone phosphate <=> D-Fructose 1,6-bisphosphate. Reaction R01068 (fbaA), as in step 4 of module M00001.
Step 6: D-Fructose 1,6-bisphosphate => D-Fructose 6-phosphate. D-Fructose 1,6-bisphosphate + H2O <=> D-Fructose 6-phosphate + Orthophosphate (R00762, EC 3.1.3.11). Catalysed by fructose-1,6-bisphosphatase II: glpX (KG104_04850).
Step 7: D-Fructose 6-phosphate + D-Glyceraldehyde 3-phosphate <=> D-Erythrose 4-phosphate + D-Xylulose 5-phosphate. Reaction R01067 (KG104_03660, KG104_09760, KG104_15055), as in step 8 of module M00004.
Step 8: D-Erythrose 4-phosphate + Glycerone phosphate => Sedoheptulose 1,7-bisphosphate. Sedoheptulose 1,7-bisphosphate <=> Glycerone phosphate + D-Erythrose 4-phosphate (R01829, EC 4.1.2.13). Catalysed by fructose-bisphosphate aldolase, class II: fbaA.
Step 9: From the product of step 7: D-Erythrose 4-phosphate + D-Fructose 6-phosphate <=> Sedoheptulose 7-phosphate + D-Glyceraldehyde 3-phosphate. Reaction R08575 (tal), as in step 7 of module M00004.
Step 10: From the product of step 8: Sedoheptulose 1,7-bisphosphate => Sedoheptulose 7-phosphate. Reaction R01845. No gene is listed for this step.
Step 11: Sedoheptulose 7-phosphate + D-Glyceraldehyde 3-phosphate <=> D-Ribose 5-phosphate + D-Xylulose 5-phosphate. Reaction R01641 (KG104_03660, KG104_09760, KG104_15055), as in step 6 of module M00004.
Step 12: D-Ribose 5-phosphate <=> D-Ribulose 5-phosphate. Reaction R01056 (KG104_11605, KG104_17305), as in step 5 of module M00004.
Step 13: From the product of step 11: D-Xylulose 5-phosphate <=> D-Ribulose 5-phosphate. Reaction R01529 (rpe), as in step 4 of module M00004.
Step 14: D-Ribulose 5-phosphate => D-Ribulose 1,5-bisphosphate. Reaction R01523. No gene is listed for this step.

Photorespiration (module M00532, partly present):
Step 1: D-Ribulose 1,5-bisphosphate => 2-Phosphoglycolate + 3-Phospho-D-glycerate. Reaction R03140. No gene is listed for this step.
Step 2: 2-Phosphoglycolate => Glycolate. Reaction R01334. No gene is listed for this step.
Step 3: Glycolate + Oxygen => Glyoxylate + Hydrogen peroxide. Reaction R00475. No gene is listed for this step.
Step 4: Hydrogen peroxide => Oxygen. 2 Hydrogen peroxide <=> Oxygen + 2 H2O (R00009, EC 1.11.1.6). Catalysed by catalase: KG104_04395, KG104_14830, KG104_17245.
Step 5: From the product of step 3: Glyoxylate + L-Glutamate => 2-Oxoglutarate + Glycine. Glycine + 2-Oxoglutarate <=> Glyoxylate + L-Glutamate (R00372, EC 2.6.1.44). Catalysed by alanine-glyoxylate transaminase / serine-glyoxylate transaminase / serine-pyruvate transaminase: KG104_01850.
* Alternative to step 5: Glyoxylate => Glycine. L-Alanine + Glyoxylate <=> Pyruvate + Glycine (R00369, EC 2.6.1.44). Catalysed by alanine-glyoxylate transaminase / serine-glyoxylate transaminase / serine-pyruvate transaminase: KG104_01850.
Step 6: Glycine => L-Serine. 5,10-Methylenetetrahydrofolate + Glycine + H2O <=> Tetrahydrofolate + L-Serine (R00945, EC 2.1.2.1). Catalysed by glycine hydroxymethyltransferase: KG104_04535, KG104_17100.
Step 7: L-Serine + Glyoxylate <=> Hydroxypyruvate + Glycine (R00588, EC 2.6.1.45). Catalysed by alanine-glyoxylate transaminase / serine-glyoxylate transaminase / serine-pyruvate transaminase: KG104_01850.
Step 8: Hydroxypyruvate => D-Glycerate. Reaction R01388 or R01392. No gene is listed for this step.
Step 9: D-Glycerate => 3-Phospho-D-glycerate. Reaction R01514. No gene is listed for this step.
Step 10: From the product of step 7: Glycine => Ammonia. Reaction R01221 (gcvP, lpdA, gcvT, gcvH), as in step 4 of module M00621.

Glyoxylate cycle (module M00012, partly present):
Step 1: Acetyl-CoA + Oxaloacetate <=> Citrate. Reaction R00351 (KG104_06570, KG104_13785), as in step 1 of module M00009.
Step 2: Citrate => cis-Aconitate. Reaction R01325 (acnA, KG104_07330), as in step 2 of module M00009.
Step 3: cis-Aconitate => Isocitrate. Reaction R01900 (acnA, KG104_07330), as in step 2 of module M00009.
Step 4: Isocitrate => Glyoxylate. Isocitrate <=> Succinate + Glyoxylate (R00479, EC 4.1.3.1). Catalysed by isocitrate/methylisocitrate lyase: aceA (KG104_01435).
Step 5: Acetyl-CoA + Glyoxylate <=> (S)-Malate. (S)-Malate + CoA <=> Acetyl-CoA + H2O + Glyoxylate (R00472, EC 2.3.3.9). Catalysed by malate synthase: aceB (KG104_01430), aceB (KG104_17215).
Step 6: (S)-Malate <=> Oxaloacetate. Reaction R00342. No gene is listed for this step.

Further reactions:
* Acetyl-CoA => Malonyl-CoA. ATP + Acetyl-CoA + HCO3- <=> ADP + Orthophosphate + Malonyl-CoA (R00742, EC 6.4.1.2). Catalysed by acetyl-CoA/propionyl-CoA/long-chain acyl-CoA carboxylase, biotin carboxylase, biotin carboxyl carrier protein: KG104_05400.
* Propanoyl-CoA => (S)-Methylmalonyl-CoA. ATP + Propanoyl-CoA + HCO3- <=> ADP + Orthophosphate + (S)-Methylmalonyl-CoA (R01859, EC 6.4.1.3). Catalysed by acetyl-CoA/propionyl-CoA/long-chain acyl-CoA carboxylase, biotin carboxylase, biotin carboxyl carrier protein: KG104_05400; propionyl-CoA/long-chain acyl-CoA carboxylase carboxyl transferase subunit: KG104_05430.
* Crotonoyl-CoA <=> (S)-3-Hydroxybutanoyl-CoA. (S)-3-Hydroxybutanoyl-CoA <=> Crotonoyl-CoA + H2O (R03026, EC 4.2.1.150). Catalysed by short-chain-enoyl-CoA hydratase: KG104_03570.
* Acetoacetyl-CoA <=> Acetyl-CoA. 2 Acetyl-CoA <=> CoA + Acetoacetyl-CoA (R00238, EC 2.3.1.9). Catalysed by acetyl-CoA C-acetyltransferase: KG104_07625, KG104_08910, KG104_08975, KG104_09555, KG104_14465.
* Pyruvate => Oxaloacetate. ATP + Pyruvate + HCO3- <=> ADP + Orthophosphate + Oxaloacetate (R00344, EC 6.4.1.1). Catalysed by pyruvate carboxylase: KG104_06720.
* (S)-Malate <=> Pyruvate. (S)-Malate + NAD+ <=> Pyruvate + CO2 + NADH + H+ (R00214, EC 1.1.1.38). Catalysed by malate dehydrogenase (oxaloacetate-decarboxylating): KG104_05790.
* Acetate => Acetyl-CoA. ATP + Acetate + CoA <=> AMP + Diphosphate + Acetyl-CoA (R00235, EC 6.2.1.1). Catalysed by acetyl-CoA synthetase: acs (KG104_00990), KG104_10130, acs (KG104_15795).
* Formate + Tetrahydrofolate => 10-Formyltetrahydrofolate. Tetrahydrofolate + Formate + ATP <=> ADP + Orthophosphate + 10-Formyltetrahydrofolate (R00943, EC 6.3.4.3). Catalysed by formate--tetrahydrofolate ligase: KG104_17815.
* 10-Formyltetrahydrofolate => 5,10-Methenyltetrahydrofolate. 5,10-Methenyltetrahydrofolate + H2O <=> 10-Formyltetrahydrofolate + H+ (R01655, EC 3.5.4.9). Catalysed by methylenetetrahydrofolate dehydrogenase (NADP+) / methenyltetrahydrofolate cyclohydrolase: KG104_04540.
* 5,10-Methenyltetrahydrofolate => 5,10-Methylenetetrahydrofolate. 5,10-Methylenetetrahydrofolate + NADP+ <=> 5,10-Methenyltetrahydrofolate + NADPH (R01220, EC 1.5.1.5). Catalysed by methylenetetrahydrofolate dehydrogenase (NADP+) / methenyltetrahydrofolate cyclohydrolase: KG104_04540.
* Propanoyl-CoA => Propenoyl-CoA. Propanoyl-CoA + Oxygen <=> Propenoyl-CoA + Hydrogen peroxide (R12356, EC 1.3.3.6). Catalysed by acyl-CoA oxidase: KG104_09565.
* 3-Oxopropanoate => Acetyl-CoA. 3-Oxopropanoate + CoA + NAD+ <=> Acetyl-CoA + CO2 + NADH + H+ (R00705, EC 1.2.1.18, 1.2.1.27). Catalysed by malonate-semialdehyde dehydrogenase (acetylating) / methylmalonate-semialdehyde dehydrogenase: KG104_04120.
* 3-Oxopropanoate => Acetyl-CoA. 3-Oxopropanoate + CoA + NADP+ <=> Acetyl-CoA + CO2 + NADPH + H+ (R00706, EC 1.2.1.18). Catalysed by malonate-semialdehyde dehydrogenase (acetylating) / methylmalonate-semialdehyde dehydrogenase: KG104_04120.
* 2-Dehydro-3-deoxy-6-phospho-D-gluconate <=> D-Glyceraldehyde 3-phosphate + Pyruvate (R05605, EC 4.1.2.14). Catalysed by 2-dehydro-3-deoxyphosphogluconate aldolase / (4S)-4-hydroxy-2-oxoglutarate aldolase: KG104_02395.
* D-Ribose 5-phosphate <=> 5-Phospho-alpha-D-ribose 1-diphosphate. ATP + D-Ribose 5-phosphate <=> AMP + 5-Phospho-alpha-D-ribose 1-diphosphate (R01049, EC 2.7.6.1). Catalysed by ribose-phosphate pyrophosphokinase: KG104_05030.
* 2-Methylcitrate => (Z)-But-2-ene-1,2,3-tricarboxylate. 2-Methylcitrate <=> (Z)-But-2-ene-1,2,3-tricarboxylate + H2O (R04424, EC 4.2.1.79). Catalysed by 2-methylcitrate dehydratase: KG104_06580.
* Pyruvate => Acetyl-CoA. Pyruvate + CoA + NAD+ <=> Acetyl-CoA + CO2 + NADH + H+ (R00209, EC 1.2.1.104). Catalysed by pyruvate dehydrogenase E1 component: aceE (KG104_11815); dihydrolipoyl dehydrogenase: lpdA; pyruvate dehydrogenase E2 component (dihydrolipoyllysine-residue acetyltransferase): sucB (KG104_07120).
* Butanoyl-CoA => Crotonoyl-CoA. Butanoyl-CoA + FAD <=> FADH2 + Crotonoyl-CoA (R01175, EC 1.3.3.6). Catalysed by acyl-CoA oxidase: KG104_09565.
* (S)-3-Hydroxybutanoyl-CoA <=> Acetoacetyl-CoA. (S)-3-Hydroxybutanoyl-CoA + NADP+ <=> Acetoacetyl-CoA + NADPH + H+ (R01976, EC 1.1.1.157). Catalysed by 3-hydroxybutyryl-CoA dehydrogenase: KG104_15425, KG104_17290.
* 2-Oxoglutarate => Succinyl-CoA. 2-Oxoglutarate + CoA + NAD+ <=> Succinyl-CoA + CO2 + NADH + H+ (R08549, EC 1.2.1.105). Catalysed by dihydrolipoyl dehydrogenase: lpdA; multifunctional 2-oxoglutarate metabolism enzyme: KG104_13015.
* alpha-D-Glucose 6-phosphate <=> beta-D-Fructose 6-phosphate (R02740, EC 5.3.1.9). Catalysed by glucose-6-phosphate isomerase: KG104_09770.
* L-Serine => Ammonia + Pyruvate. L-Serine <=> Pyruvate + Ammonia (R00220, EC 4.3.1.17, 4.3.1.19). Catalysed by L-serine dehydratase: KG104_17095; threonine dehydratase: KG104_04755.
* D-Gluconic acid => 6-Phospho-D-gluconate. ATP + D-Gluconic acid <=> ADP + 6-Phospho-D-gluconate (R01737, EC 2.7.1.12). Catalysed by gluconokinase: KG104_00170.
* Formaldehyde => Formate. Formaldehyde + NAD+ + H2O <=> Formate + NADH + H+ (R00604, EC 1.2.1.46). Catalysed by glutathione-independent formaldehyde dehydrogenase: fdhA (KG104_14770).
* Formamide => Formate + Ammonia. Formamide + H2O <=> Formate + Ammonia (R00524, EC 3.5.1.49). Catalysed by formamidase: KG104_15180.
* D-Glucono-1,5-lactone => D-Gluconic acid. D-Glucono-1,5-lactone + H2O <=> D-Gluconic acid (R01519, EC 3.1.1.17). Catalysed by gluconolactonase: KG104_16670.

Other genes on the map:
* prpB (KG104_06575): methylisocitrate lyase [K03417; EC 4.1.3.30]

Modules complete in this genome:
* Serine biosynthesis, glycerate-3P => serine (M00020)
* Cysteine biosynthesis, serine => cysteine (M00021)
* Formaldehyde assimilation, ribulose monophosphate pathway (M00345)
* Citrate cycle, first carbon oxidation, oxaloacetate => 2-oxoglutarate (M00010)
* Citrate cycle, second carbon oxidation, 2-oxoglutarate => oxaloacetate (M00011)
* Glycolysis, core module involving three-carbon compounds (M00002)
* Pentose phosphate pathway (Pentose phosphate cycle) (M00004)
* PRPP biosynthesis, ribose-5P => PRPP (M00005)
* Pentose phosphate pathway, oxidative phase, glucose-6P => ribulose-5P (M00006)
* Glycolysis (Embden-Meyerhof pathway), glucose => pyruvate (M00001)
* Pentose phosphate pathway, non-oxidative phase, fructose-6P => ribose-5P (M00007)
* Citrate cycle (TCA cycle, Krebs cycle) (M00009)
* Glycine cleavage system (M00621)
* Phosphate acetyltransferase-acetate kinase pathway, acetyl-CoA => acetate (M00579)
* Pyruvate oxidation, pyruvate => acetyl-CoA (M00307)
* Methylcitrate cycle (M00982)
